One subsystem of AGORA2 Escherichia coli 99 0814, a genome-scale metabolic model of Escherichia coli 99 0814, version 2.01: 12 reactions and 25 genes.

- D-Glutamate <-> 5-Oxo-D-proline + Water in the cytosol. D-Glutamate hydro-lyase (cyclizing), encoded by BC51_RS08755.
- D-Glutamate <-> L-glutamate in the cytosol. glutamate racemase (EC 5.1.1.3), encoded by 1005434.3.1026.peg.
- 4-Aminobutanoate + 2-Oxoglutarate <-> L-glutamate + Succinic semialdehyde in the cytosol. 4-aminobutyrate transaminase (EC 2.6.1.19), encoded by BC51_RS15205 or BC51_RS08535.
- 2-Oxoglutarate + L-alanine <-> L-glutamate + Pyruvate in the cytosol. L-Alanine Transaminase (EC 2.6.1.2), encoded by 1005434.3.3051.peg.
- ATP + L-glutamate + proton <-> ADP + L-Glutamyl 1-phosphate in the cytosol. ATP:L-glutamate 1-phosphotransferase, encoded by BC51_RS07225 or WP_001301560.1.
- ATP + L-glutamate + Ammonium -> ADP + L-glutamine + proton + hydrogenphosphate in the cytosol. Glutamine Synthetase (EC 6.3.1.2), encoded by 1005434.3.4663_18.peg.
- L-glutamine + Water -> L-glutamate + Ammonium in the cytosol. glutaminase (EC 1.4.1.13, 1.4.7.1, 3.5.1.2, 3.5.1.38, 4.3.3.6, 6.3.4.2, 6.3.5.2, 6.3.5.4, 6.3.5.5), encoded by 1005434.3.2127.peg or 1005434.3.791.peg.
- L-glutamate + proton -> 4-Aminobutanoate + Carbon dioxide in the cytosol. Glutamate Decarboxylase (EC 4.1.1.15), encoded by (WP_001685199.1 or BC51_RS04495 or BC51_RS23700 or BC51_RS23510 or WP_001685201.1 or WP_001685874.1) or (WP_001295380.1 or WP_000978640.1).
- 2 L-glutamate + Nicotinamide adenine dinucleotide phosphate <-> 2-Oxoglutarate + L-glutamine + proton + Nicotinamide adenine dinucleotide phosphate - reduced in the cytosol. L-Glutamate:NADP+ oxidoreductase (transaminating) (EC 1.4.1.13), encoded by (BC51_RS05845 or BC51_RS08695) and BC51_RS05850.
- 2-Oxoglutarate + L-glutamine + proton + Nicotinamide adenine dinucleotide - reduced -> 2 L-glutamate + Nicotinamide adenine dinucleotide in the cytosol. glutamate synthase (NADH2) (EC 1.4.1.13), encoded by 1005434.3.3657_2.peg or 1005434.3.3994_1.peg or 1005434.3.3995_2.peg.
- 1-Pyrroline-5-carboxylate + 2 Water + Nicotinamide adenine dinucleotide -> L-glutamate + proton + Nicotinamide adenine dinucleotide - reduced in the cytosol. 1-pyrroline-5-carboxylate dehydrogenase (EC 1.5.1.12), encoded by BC51_RS17415.
- L-Glutamate 5-semialdehyde + Water + Nicotinamide adenine dinucleotide -> L-glutamate + 2 proton + Nicotinamide adenine dinucleotide - reduced in the cytosol. 1-pyrroline-5-carboxylate dehydrogenase (EC 1.5.1.12), encoded by BC51_RS17415.

Subsystem: Glutamate metabolism